Reactions with no subsystem in an organism or community that the file does not name (part 1 of 2)
Subsystem of bin58.mdl (vicru93/Community-scale-metabolic-modelling-in-AD), a genome-scale metabolic model of an organism or community that the file does not name. It holds 93 reactions and 301 genes.

1. FACOAL160(ISO) (rxn05250_c0), EC 6.2.1.3
   ATP + CoA + fa6 => PPi + AMP + fa6coa  (cytosol)
   Genes: bin58.fa_assembly.RAST.CDS.1643 and bin58.fa_assembly.RAST.CDS.2105 and bin58.fa_assembly.RAST.CDS.2290 and bin58.fa_assembly.RAST.CDS.1836 and bin58.fa_assembly.RAST.CDS.1232 and bin58.fa_assembly.RAST.CDS.1806_mRNA and bin58.fa_assembly.RAST.CDS.2175 and bin58.fa_assembly.RAST.CDS.2287_mRNA and bin58.fa_assembly.RAST.CDS.2307_mRNA and bin58.fa_assembly.RAST.CDS.2290_mRNA and bin58.fa_assembly.RAST.CDS.2283 and bin58.fa_assembly.RAST.CDS.2096_mRNA and bin58.fa_assembly.RAST.CDS.2307 and bin58.fa_assembly.RAST.CDS.1232_mRNA and bin58.fa_assembly.RAST.CDS.1806 and bin58.fa_assembly.RAST.CDS.2193_mRNA and bin58.fa_assembly.RAST.CDS.1481_mRNA and bin58.fa_assembly.RAST.CDS.766_mRNA and bin58.fa_assembly.RAST.CDS.2287 and bin58.fa_assembly.RAST.CDS.2221_mRNA and bin58.fa_assembly.RAST.CDS.402_mRNA and bin58.fa_assembly.RAST.CDS.2175_mRNA and bin58.fa_assembly.RAST.CDS.2096 and bin58.fa_assembly.RAST.CDS.2105_mRNA and bin58.fa_assembly.RAST.CDS.402 and bin58.fa_assembly.RAST.CDS.1481 and bin58.fa_assembly.RAST.CDS.766 and bin58.fa_assembly.RAST.CDS.1643_mRNA and bin58.fa_assembly.RAST.CDS.2221 and bin58.fa_assembly.RAST.CDS.2283_mRNA and bin58.fa_assembly.RAST.CDS.2193
   MetaNetX MNXR134818

2. anteisoheptadecanoyl-Diacylglycerol kinase (rxn10254_c0), EC 2.7.1.107
   ATP + 1,2-Dianteisoheptadecanoyl-sn-glycerol <=> ADP + 1,2-dianteisoheptadecanoyl-sn-glycerol 3-phosphate  (cytosol)
   Genes: bin58.fa_assembly.RAST.CDS.417_mRNA and bin58.fa_assembly.RAST.CDS.417
   MetaNetX MNXR136250

3. anteisoheptadecanoyl-phosphatidate cytidylyltransferase (rxn10221_c0), EC 2.7.7.41
   CTP + 1,2-dianteisoheptadecanoyl-sn-glycerol 3-phosphate => PPi + H+ + CDP-1,2-dianteisoheptadecanoylglycerol  (cytosol)
   Genes: bin58.fa_assembly.RAST.CDS.43 and bin58.fa_assembly.RAST.CDS.43_mRNA
   MetaNetX MNXR136217

4. anteisoheptadecanoyl-CDPdiacylglycerol-serine O-phosphatidyltransferase (rxn10227_c0), EC 2.7.8.8
   L-Serine + CDP-1,2-dianteisoheptadecanoylglycerol => CMP + 2 H+ + Dianteisoheptadecanoylphosphatidylserine  (cytosol)
   Genes: bin58.fa_assembly.RAST.CDS.1280 and bin58.fa_assembly.RAST.CDS.1280_mRNA
   MetaNetX MNXR136223

5. anteisoheptadecanoyl-phosphatidylserine decarboxylase (rxn10233_c0), EC 4.1.1.65
   2 H+ + Dianteisoheptadecanoylphosphatidylserine => CO2 + Dianteisoheptadecanoylphosphatidylethanolamine  (cytosol)
   Genes: bin58.fa_assembly.RAST.CDS.1279_mRNA and bin58.fa_assembly.RAST.CDS.1279
   MetaNetX MNXR136229

6. Gly-Phe aminopeptidase (rxn12846_c0), EC 3.4.11.2
   H2O + Gly-Phe <=> Glycine + L-Phenylalanine  (cytosol)
   Genes: (bin58.fa_assembly.RAST.CDS.1605_mRNA and bin58.fa_assembly.RAST.CDS.1605) or (bin58.fa_assembly.RAST.CDS.516_mRNA and bin58.fa_assembly.RAST.CDS.516)
   MetaNetX MNXR100357

7. aminopeptidase (rxn12641_c0), EC 3.4.13.18
   H2O + L-alanylglycine <=> Glycine + L-Alanine  (cytosol)
   Genes: (bin58.fa_assembly.RAST.CDS.1605_mRNA and bin58.fa_assembly.RAST.CDS.1605) or (bin58.fa_assembly.RAST.CDS.516_mRNA and bin58.fa_assembly.RAST.CDS.516)
   Rhea 36468; MetaNetX MNXR123346

8. Gly-Try aminopeptidase (rxn12847_c0), EC 3.4.11.2
   H2O + Gly-Tyr <=> Glycine + L-Tyrosine  (cytosol)
   Genes: (bin58.fa_assembly.RAST.CDS.1605_mRNA and bin58.fa_assembly.RAST.CDS.1605) or (bin58.fa_assembly.RAST.CDS.516_mRNA and bin58.fa_assembly.RAST.CDS.516)
   MetaNetX MNXR129847

9. aminopeptidase (rxn12646_c0), EC 3.4.13.18
   H2O + Gly-Gln <=> Glycine + L-Glutamine  (cytosol)
   Genes: (bin58.fa_assembly.RAST.CDS.1605_mRNA and bin58.fa_assembly.RAST.CDS.1605) or (bin58.fa_assembly.RAST.CDS.516_mRNA and bin58.fa_assembly.RAST.CDS.516)
   Rhea 37316; MetaNetX MNXR123351

10. Gly-Cys aminopeptidase (rxn12844_c0), EC 3.4.11.2
   H2O + Gly-Cys <=> Glycine + L-Cysteine  (cytosol)
   Genes: (bin58.fa_assembly.RAST.CDS.1605_mRNA and bin58.fa_assembly.RAST.CDS.1605) or (bin58.fa_assembly.RAST.CDS.516_mRNA and bin58.fa_assembly.RAST.CDS.516)
   MetaNetX MNXR137157

11. Protein synthesis (B. subtilis) (rxn05296_c0)
   0.388589 L-Glutamate + 27.685 H2O + 35.595 ATP + 0.904338 Glycine + 0.759012 L-Alanine + 0.506271 L-Lysine + 0.356206 L-Aspartate + 0.437557 L-Arginine + 0.388589 L-Glutamine + 0.318295 L-Serine + 0.226677 L-Methionine + 0.0837204 L-Tryptophan + 0.274066 L-Phenylalanine + 0.21404 L-Tyrosine + 0.135058 L-Cysteine + 0.665814 L-Leucine + 0.140587 L-Histidine + 0.326983 L-Proline + 0.356206 L-Asparagine + 0.624744 L-Valine + 0.374372 L-Threonine + 0.428869 L-Isoleucine => Protein + 35.595 ADP + 35.595 Phosphate + 35.595 H+  (cytosol)
   Genes: bin58.fa_assembly.RAST.CDS.1601_mRNA and bin58.fa_assembly.RAST.CDS.2016 and bin58.fa_assembly.RAST.CDS.853 and bin58.fa_assembly.RAST.CDS.1364 and bin58.fa_assembly.RAST.CDS.442_mRNA and bin58.fa_assembly.RAST.CDS.548_mRNA and bin58.fa_assembly.RAST.CDS.2122 and bin58.fa_assembly.RAST.CDS.382_mRNA and bin58.fa_assembly.RAST.CDS.1609 and bin58.fa_assembly.RAST.CDS.1320 and bin58.fa_assembly.RAST.CDS.1613 and bin58.fa_assembly.RAST.CDS.2019_mRNA and bin58.fa_assembly.RAST.CDS.1600 and bin58.fa_assembly.RAST.CDS.1115 and bin58.fa_assembly.RAST.CDS.1359_mRNA and bin58.fa_assembly.RAST.CDS.874 and bin58.fa_assembly.RAST.CDS.87 and bin58.fa_assembly.RAST.CDS.426 and bin58.fa_assembly.RAST.CDS.2119_mRNA and bin58.fa_assembly.RAST.CDS.1610_mRNA and bin58.fa_assembly.RAST.CDS.549_mRNA and bin58.fa_assembly.RAST.CDS.1595 and bin58.fa_assembly.RAST.CDS.2129_mRNA and bin58.fa_assembly.RAST.CDS.573_mRNA and bin58.fa_assembly.RAST.CDS.2014_mRNA and bin58.fa_assembly.RAST.CDS.442 and bin58.fa_assembly.RAST.CDS.410_mRNA and bin58.fa_assembly.RAST.CDS.1619_mRNA and bin58.fa_assembly.RAST.CDS.1625 and bin58.fa_assembly.RAST.CDS.1620_mRNA and bin58.fa_assembly.RAST.CDS.975 and bin58.fa_assembly.RAST.CDS.88 and bin58.fa_assembly.RAST.CDS.549 and bin58.fa_assembly.RAST.CDS.2020 and bin58.fa_assembly.RAST.CDS.853_mRNA and bin58.fa_assembly.RAST.CDS.1600_mRNA and bin58.fa_assembly.RAST.CDS.377 and bin58.fa_assembly.RAST.CDS.1616 and bin58.fa_assembly.RAST.CDS.88_mRNA and bin58.fa_assembly.RAST.CDS.120 and bin58.fa_assembly.RAST.CDS.2014 and bin58.fa_assembly.RAST.CDS.1329_mRNA and bin58.fa_assembly.RAST.CDS.923_mRNA and bin58.fa_assembly.RAST.CDS.1612 and bin58.fa_assembly.RAST.CDS.1614 and bin58.fa_assembly.RAST.CDS.538_mRNA and bin58.fa_assembly.RAST.CDS.2123_mRNA and bin58.fa_assembly.RAST.CDS.1364_mRNA and bin58.fa_assembly.RAST.CDS.1597_mRNA and bin58.fa_assembly.RAST.CDS.1611 and bin58.fa_assembly.RAST.CDS.2016_mRNA and bin58.fa_assembly.RAST.CDS.1615 and bin58.fa_assembly.RAST.CDS.1608 and bin58.fa_assembly.RAST.CDS.2128_mRNA and bin58.fa_assembly.RAST.CDS.1359 and bin58.fa_assembly.RAST.CDS.1070_mRNA and bin58.fa_assembly.RAST.CDS.1623 and bin58.fa_assembly.RAST.CDS.1373 and bin58.fa_assembly.RAST.CDS.2019 and bin58.fa_assembly.RAST.CDS.411 and bin58.fa_assembly.RAST.CDS.2123 and bin58.fa_assembly.RAST.CDS.1616_mRNA and bin58.fa_assembly.RAST.CDS.1187_mRNA and bin58.fa_assembly.RAST.CDS.573 and bin58.fa_assembly.RAST.CDS.1601 and bin58.fa_assembly.RAST.CDS.923 and bin58.fa_assembly.RAST.CDS.2017_mRNA and bin58.fa_assembly.RAST.CDS.377_mRNA and bin58.fa_assembly.RAST.CDS.1620 and bin58.fa_assembly.RAST.CDS.410 and bin58.fa_assembly.RAST.CDS.426_mRNA and bin58.fa_assembly.RAST.CDS.294 and bin58.fa_assembly.RAST.CDS.211_mRNA and bin58.fa_assembly.RAST.CDS.2128 and bin58.fa_assembly.RAST.CDS.1320_mRNA and bin58.fa_assembly.RAST.CDS.135 and bin58.fa_assembly.RAST.CDS.1619 and bin58.fa_assembly.RAST.CDS.1611_mRNA and bin58.fa_assembly.RAST.CDS.1599 and bin58.fa_assembly.RAST.CDS.2271 and bin58.fa_assembly.RAST.CDS.1628 and bin58.fa_assembly.RAST.CDS.1184 and bin58.fa_assembly.RAST.CDS.548 and bin58.fa_assembly.RAST.CDS.1621 and bin58.fa_assembly.RAST.CDS.1618_mRNA and bin58.fa_assembly.RAST.CDS.1070 and bin58.fa_assembly.RAST.CDS.1615_mRNA and bin58.fa_assembly.RAST.CDS.25_mRNA and bin58.fa_assembly.RAST.CDS.901 and bin58.fa_assembly.RAST.CDS.901_mRNA and bin58.fa_assembly.RAST.CDS.1608_mRNA and bin58.fa_assembly.RAST.CDS.874_mRNA and bin58.fa_assembly.RAST.CDS.1625_mRNA and bin58.fa_assembly.RAST.CDS.48 and bin58.fa_assembly.RAST.CDS.1329 and bin58.fa_assembly.RAST.CDS.1618 and bin58.fa_assembly.RAST.CDS.1187 and bin58.fa_assembly.RAST.CDS.1621_mRNA and bin58.fa_assembly.RAST.CDS.293 and bin58.fa_assembly.RAST.CDS.1115_mRNA and bin58.fa_assembly.RAST.CDS.1617_mRNA and bin58.fa_assembly.RAST.CDS.2120 and bin58.fa_assembly.RAST.CDS.1594_mRNA and bin58.fa_assembly.RAST.CDS.2120_mRNA and bin58.fa_assembly.RAST.CDS.1373_mRNA and bin58.fa_assembly.RAST.CDS.1594 and bin58.fa_assembly.RAST.CDS.1617 and bin58.fa_assembly.RAST.CDS.48_mRNA and bin58.fa_assembly.RAST.CDS.165_mRNA and bin58.fa_assembly.RAST.CDS.1626_mRNA and bin58.fa_assembly.RAST.CDS.2020_mRNA and bin58.fa_assembly.RAST.CDS.211 and bin58.fa_assembly.RAST.CDS.1133 and bin58.fa_assembly.RAST.CDS.1628_mRNA and bin58.fa_assembly.RAST.CDS.538 and bin58.fa_assembly.RAST.CDS.165 and bin58.fa_assembly.RAST.CDS.1610 and bin58.fa_assembly.RAST.CDS.1624 and bin58.fa_assembly.RAST.CDS.1622 and bin58.fa_assembly.RAST.CDS.1627_mRNA and bin58.fa_assembly.RAST.CDS.2122_mRNA and bin58.fa_assembly.RAST.CDS.1627 and bin58.fa_assembly.RAST.CDS.1613_mRNA and bin58.fa_assembly.RAST.CDS.1622_mRNA and bin58.fa_assembly.RAST.CDS.975_mRNA and bin58.fa_assembly.RAST.CDS.25 and bin58.fa_assembly.RAST.CDS.1602 and bin58.fa_assembly.RAST.CDS.1626 and bin58.fa_assembly.RAST.CDS.1597 and bin58.fa_assembly.RAST.CDS.2119 and bin58.fa_assembly.RAST.CDS.1612_mRNA and bin58.fa_assembly.RAST.CDS.382 and bin58.fa_assembly.RAST.CDS.411_mRNA and bin58.fa_assembly.RAST.CDS.2017 and bin58.fa_assembly.RAST.CDS.1595_mRNA and bin58.fa_assembly.RAST.CDS.1609_mRNA and bin58.fa_assembly.RAST.CDS.2116 and bin58.fa_assembly.RAST.CDS.1361 and bin58.fa_assembly.RAST.CDS.2271_mRNA and bin58.fa_assembly.RAST.CDS.1624_mRNA and bin58.fa_assembly.RAST.CDS.2129 and bin58.fa_assembly.RAST.CDS.1623_mRNA
   MetaNetX MNXR134852

12. GramNegativeBiomass (bio1_biomass)
   0.0121667 DNA + 0.544167 Protein + 0.191167 mRNA + 0.00160004 CoA + 0.00160004 ACP + 0.00160004 NAD + 0.00160004 NADP + 0.00160004 K+ + 0.00160004 Mg + 0.00160004 fe3 + 0.00160004 Ca2+ + 0.00160004 Cl- + 0.00160004 Co2+ + 0.00160004 Cu2+ + 0.00160004 FAD + 0.00160004 Fe2+ + 0.00160004 Mn2+ + 0.00160004 Sulfate + 0.00160004 Zn2+ + 0.00160004 Pyridoxal phosphate + 0.00160004 Riboflavin + 0.00160004 S-Adenosyl-L-methionine + 0.00160004 10-Formyltetrahydrofolate + 0.00160004 Tetrahydrofolate + 0.00160004 5-Methyltetrahydrofolate + 0.00160004 GSH + 0.00160004 Heme + 0.00160004 Siroheme + 0.00160004 Spermidine + 0.00160004 Putrescine + 0.00160004 TPP + 0.00160004 Ubiquinone-8 + 0.00160004 2-Demethylmenaquinone 8 + 0.00160004 Menaquinone 8 + 0.00160004 Calomide + 0.0248035 Stearoylcardiolipin (B. subtilis) + 0.0248035 Phosphatidylglycerol dioctadecanoyl + 0.0248035 phosphatidylethanolamine dioctadecanoyl + 0.0320793 Lauroyl-KDO2-lipid IV(A) + 0.0320793 Bactoprenyl diphosphate + 0.0320793 Peptidoglycan polymer (n subunits) + 40 ATP + 40 H2O => 0.00160004 apo-ACP + 39.9984 Phosphate + 0.00160004 Dimethylbenzimidazole + 0.00160004 Cobinamide + 0.0320793 Peptidoglycan polymer (n-1 subunits) + 40 ADP + 40 H+ + Biomass  (cytosol)

13. Peptidoglycan subunit synthesis (rxn10199_c0)
   Undecaprenyl-diphospho-N-acetylmuramoyl--N-acetylglucosamine-L-ala-D-glu-meso-2-6-diaminopimeloyl-D-ala-D-ala + Peptidoglycan polymer (n-1 subunits) <=> Bactoprenyl diphosphate + Peptidoglycan polymer (n subunits)  (cytosol)
   Genes: bin58.fa_assembly.RAST.CDS.12 and bin58.fa_assembly.RAST.CDS.646 and bin58.fa_assembly.RAST.CDS.2272
   MetaNetX MNXR136199

14. Gly-Leu aminopeptidase (rxn12845_c0), EC 3.4.11.2
   H2O + Gly-Leu <=> Glycine + L-Leucine  (cytosol)
   Genes: (bin58.fa_assembly.RAST.CDS.1605_mRNA and bin58.fa_assembly.RAST.CDS.1605) or (bin58.fa_assembly.RAST.CDS.516_mRNA and bin58.fa_assembly.RAST.CDS.516)
   MetaNetX MNXR100349

15. aminopeptidase (rxn12635_c0), EC 3.4.13.18
   H2O + Gly-Met <=> Glycine + L-Methionine  (cytosol)
   Genes: (bin58.fa_assembly.RAST.CDS.1605_mRNA and bin58.fa_assembly.RAST.CDS.1605) or (bin58.fa_assembly.RAST.CDS.516_mRNA and bin58.fa_assembly.RAST.CDS.516)
   Rhea 37324; MetaNetX MNXR123343

16. methionyl aminopeptidase (rxn12645_c0)
   H2O + gly-asn-L <=> Glycine + L-Asparagine  (cytosol)
   Genes: (bin58.fa_assembly.RAST.CDS.1605_mRNA and bin58.fa_assembly.RAST.CDS.1605) or (bin58.fa_assembly.RAST.CDS.516_mRNA and bin58.fa_assembly.RAST.CDS.516)
   MetaNetX MNXR137145

17. methionyl aminopeptidase (rxn12636_c0)
   H2O + H+ + met-L-ala-L <=> L-Alanine + L-Methionine  (cytosol)
   Genes: (bin58.fa_assembly.RAST.CDS.1605_mRNA and bin58.fa_assembly.RAST.CDS.1605) or (bin58.fa_assembly.RAST.CDS.516_mRNA and bin58.fa_assembly.RAST.CDS.516)
   MetaNetX MNXR137141

18. methionyl aminopeptidase (rxn12644_c0)
   H2O + ala-L-Thr-L <=> L-Alanine + L-Threonine  (cytosol)
   Genes: (bin58.fa_assembly.RAST.CDS.1605_mRNA and bin58.fa_assembly.RAST.CDS.1605) or (bin58.fa_assembly.RAST.CDS.516_mRNA and bin58.fa_assembly.RAST.CDS.516)
   MetaNetX MNXR137144

19. aminopeptidase (rxn12639_c0), EC 3.4.13.18
   H2O + Ala-Gln <=> L-Alanine + L-Glutamine  (cytosol)
   Genes: bin58.fa_assembly.RAST.CDS.516_mRNA and bin58.fa_assembly.RAST.CDS.516
   Rhea 37276; MetaNetX MNXR123345

20. methionyl aminopeptidase (rxn12640_c0)
   H2O + ala-L-glu-L <=> L-Glutamate + L-Alanine  (cytosol)
   Genes: (bin58.fa_assembly.RAST.CDS.1605_mRNA and bin58.fa_assembly.RAST.CDS.1605) or (bin58.fa_assembly.RAST.CDS.516_mRNA and bin58.fa_assembly.RAST.CDS.516)
   MetaNetX MNXR137143

21. 10-Formyltetrahydrofolate:L-glutamate ligase (ADP-forming) (rxn01210_c0), EC 6.3.2.12, 6.3.2.17
   ATP + L-Glutamate + 10-Formyltetrahydrofolate => ADP + Phosphate + H+ + 10-Formyl-THF-L-glutamate  (cytosol)
   Genes: bin58.fa_assembly.RAST.CDS.572
   KEGG R01654; MetaNetX MNXR139056, MNXR141897

22. aminopeptidase (rxn12633_c0), EC 3.4.13.18
   H2O + ala-L-asp-L <=> L-Alanine + L-Aspartate  (cytosol)
   Genes: (bin58.fa_assembly.RAST.CDS.1605_mRNA and bin58.fa_assembly.RAST.CDS.1605) or (bin58.fa_assembly.RAST.CDS.516_mRNA and bin58.fa_assembly.RAST.CDS.516)
   Rhea 37268; MetaNetX MNXR123344

23. aminopeptidase (rxn12642_c0), EC 3.4.13.18
   H2O + Ala-His <=> L-Alanine + L-Histidine  (cytosol)
   Genes: (bin58.fa_assembly.RAST.CDS.1605_mRNA and bin58.fa_assembly.RAST.CDS.1605) or (bin58.fa_assembly.RAST.CDS.516_mRNA and bin58.fa_assembly.RAST.CDS.516)
   Rhea 37284; MetaNetX MNXR123347, MNXR142490

24. NAD kinase (dTTP) (rxn10060_c0), EC 2.7.1.23
   NAD + TTP => NADP + H+ + dTDP  (cytosol)
   Genes: bin58.fa_assembly.RAST.CDS.491 and bin58.fa_assembly.RAST.CDS.491_mRNA
   MetaNetX MNXR142368

25. palmitoyl-lipoteichoic acid synthesis (n=24), linked, N-acetylglucosamine substituted (rxn10307_c0), EC 2.7.8.-
   24 UDP-N-acetylglucosamine + Palmitoyllipoteichoic acid (n=24), linked, unsubstituted <=> 24 UDP + Palmitoyllipoteichoic acid (n=24), linked, N-acetyl-D-glucosamine  (cytosol)
   Genes: bin58.fa_assembly.RAST.CDS.847_mRNA and bin58.fa_assembly.RAST.CDS.847
   MetaNetX MNXR136303

26. methionyl aminopeptidase (rxn12638_c0)
   H2O + gly-pro-L => Glycine + L-Proline  (cytosol)
   Genes: (bin58.fa_assembly.RAST.CDS.1605_mRNA and bin58.fa_assembly.RAST.CDS.1605) or (bin58.fa_assembly.RAST.CDS.516_mRNA and bin58.fa_assembly.RAST.CDS.516)
   MetaNetX MNXR137142

27. (S)-2-methylbutanoyl-CoA:oxygen 2,3-oxidoreductase (rxn02268_c0), EC 1.3.99.2
   O2 + 2 2-Methylbutyryl-CoA => 2 H2O + 2 Tiglyl-CoA  (cytosol)
   Genes: (bin58.fa_assembly.RAST.CDS.536 and bin58.fa_assembly.RAST.CDS.536_mRNA and bin58.fa_assembly.RAST.CDS.1105 and bin58.fa_assembly.RAST.CDS.609_mRNA and bin58.fa_assembly.RAST.CDS.1105_mRNA and bin58.fa_assembly.RAST.CDS.609) or (bin58.fa_assembly.RAST.CDS.1003 and bin58.fa_assembly.RAST.CDS.597 and bin58.fa_assembly.RAST.CDS.1001)
   MetaNetX MNXR95309

28. FACOAL150(anteiso) (rxn05248_c0), EC 6.2.1.3
   ATP + CoA + fa4 => PPi + AMP + fa4coa  (cytosol)
   Genes: bin58.fa_assembly.RAST.CDS.1643 and bin58.fa_assembly.RAST.CDS.2105 and bin58.fa_assembly.RAST.CDS.2290 and bin58.fa_assembly.RAST.CDS.1836 and bin58.fa_assembly.RAST.CDS.1232 and bin58.fa_assembly.RAST.CDS.1806_mRNA and bin58.fa_assembly.RAST.CDS.2175 and bin58.fa_assembly.RAST.CDS.2287_mRNA and bin58.fa_assembly.RAST.CDS.2307_mRNA and bin58.fa_assembly.RAST.CDS.2290_mRNA and bin58.fa_assembly.RAST.CDS.2283 and bin58.fa_assembly.RAST.CDS.2096_mRNA and bin58.fa_assembly.RAST.CDS.2307 and bin58.fa_assembly.RAST.CDS.1232_mRNA and bin58.fa_assembly.RAST.CDS.1806 and bin58.fa_assembly.RAST.CDS.2193_mRNA and bin58.fa_assembly.RAST.CDS.1481_mRNA and bin58.fa_assembly.RAST.CDS.766_mRNA and bin58.fa_assembly.RAST.CDS.2287 and bin58.fa_assembly.RAST.CDS.2221_mRNA and bin58.fa_assembly.RAST.CDS.402_mRNA and bin58.fa_assembly.RAST.CDS.2175_mRNA and bin58.fa_assembly.RAST.CDS.2096 and bin58.fa_assembly.RAST.CDS.2105_mRNA and bin58.fa_assembly.RAST.CDS.402 and bin58.fa_assembly.RAST.CDS.1481 and bin58.fa_assembly.RAST.CDS.766 and bin58.fa_assembly.RAST.CDS.1643_mRNA and bin58.fa_assembly.RAST.CDS.2221 and bin58.fa_assembly.RAST.CDS.2283_mRNA and bin58.fa_assembly.RAST.CDS.2193
   MetaNetX MNXR134816

29. isopentadecanoyl-Diacylglycerol kinase (rxn10256_c0), EC 2.7.1.107
   ATP + 1,2-Diisopentadecanoyl-sn-glycerol <=> ADP + 1,2-diisopentadecanoyl-sn-glycerol 3-phosphate  (cytosol)
   Genes: bin58.fa_assembly.RAST.CDS.417_mRNA and bin58.fa_assembly.RAST.CDS.417
   MetaNetX MNXR136252

30. isopentadecanoyl-phosphatidate cytidylyltransferase (rxn10223_c0), EC 2.7.7.41
   CTP + 1,2-diisopentadecanoyl-sn-glycerol 3-phosphate => PPi + H+ + CDP-1,2-diisopentadecanoylglycerol  (cytosol)
   Genes: bin58.fa_assembly.RAST.CDS.43 and bin58.fa_assembly.RAST.CDS.43_mRNA
   MetaNetX MNXR136219

31. isopentadecanoyl-CDPdiacylglycerol-serine O-phosphatidyltransferase (rxn10229_c0), EC 2.7.8.8
   L-Serine + CDP-1,2-diisopentadecanoylglycerol => CMP + 2 H+ + Diisopentadecanoylphosphatidylserine  (cytosol)
   Genes: bin58.fa_assembly.RAST.CDS.1280 and bin58.fa_assembly.RAST.CDS.1280_mRNA
   MetaNetX MNXR136225

32. isopentadecanoyl-phosphatidylserine decarboxylase (rxn10235_c0), EC 4.1.1.65
   2 H+ + Diisopentadecanoylphosphatidylserine => CO2 + Diisopentadecanoylphosphatidylethanolamine  (cytosol)
   Genes: bin58.fa_assembly.RAST.CDS.1279_mRNA and bin58.fa_assembly.RAST.CDS.1279
   MetaNetX MNXR136231

33. anteisopentadecanoyl-lipoteichoic acid synthesis (n=24), linked, N-acetylglucosamine substituted (rxn10314_c0), EC 2.7.8.-
   24 UDP-N-acetylglucosamine + Anteisopentadecanoyllipoteichoic acid (n=24), linked, unsubstituted <=> 24 UDP + Anteisopentadecanoyllipoteichoic acid (n=24), linked, N-acetyl-D-glucosamine  (cytosol)
   Genes: bin58.fa_assembly.RAST.CDS.847_mRNA and bin58.fa_assembly.RAST.CDS.847
   MetaNetX MNXR136310

34. aldehyde dehydrogenase (aminoacetaldehyde, NAD) (rxn05735_c0)
   H2O + NAD + Aminoacetaldehyde => NADH + Glycine + 2 H+  (cytosol)
   Genes: bin58.fa_assembly.RAST.CDS.628 and bin58.fa_assembly.RAST.CDS.628_mRNA
   Rhea 16186; MetaNetX MNXR95752

35. aminopeptidase (rxn12643_c0), EC 3.4.13.18
   H2O + Ala-Leu => L-Alanine + L-Leucine  (cytosol)
   Genes: (bin58.fa_assembly.RAST.CDS.1605_mRNA and bin58.fa_assembly.RAST.CDS.1605) or (bin58.fa_assembly.RAST.CDS.516_mRNA and bin58.fa_assembly.RAST.CDS.516)
   Rhea 37292; MetaNetX MNXR123348

36. acetyl-phosphate ammonia:thioredoxin disulfide oxidoreductase(glycine-forming) (rxn11676_c0), EC 1.21.4.2
   H2O + NH3 + Acetylphosphate + trdox => Phosphate + Glycine + H+ + trdrd  (cytosol)
   Genes: bin58.fa_assembly.RAST.CDS.2265 and bin58.fa_assembly.RAST.CDS.2266 and bin58.fa_assembly.RAST.CDS.1978 and bin58.fa_assembly.RAST.CDS.1974 and bin58.fa_assembly.RAST.CDS.1975 and bin58.fa_assembly.RAST.CDS.2262
   Rhea 12235; KEGG R07226

37. peptide-methionine:thioredoxin-disulfide S-oxidoreductase (rxn07438_c0), EC 1.8.4.12
   H2O + trdox + Peptide-L-methionine <=> trdrd + Peptide-L-methionine (R)-S-oxide  (cytosol)
   Genes: bin58.fa_assembly.RAST.CDS.714
   KEGG R07607; MetaNetX MNXR111211

38. FACOAL170(anteiso) (rxn05251_c0), EC 6.2.1.3
   ATP + CoA + fa12 => PPi + AMP + fa12coa  (cytosol)
   Genes: bin58.fa_assembly.RAST.CDS.1643 and bin58.fa_assembly.RAST.CDS.2105 and bin58.fa_assembly.RAST.CDS.2290 and bin58.fa_assembly.RAST.CDS.1836 and bin58.fa_assembly.RAST.CDS.1232 and bin58.fa_assembly.RAST.CDS.1806_mRNA and bin58.fa_assembly.RAST.CDS.2175 and bin58.fa_assembly.RAST.CDS.2287_mRNA and bin58.fa_assembly.RAST.CDS.2307_mRNA and bin58.fa_assembly.RAST.CDS.2290_mRNA and bin58.fa_assembly.RAST.CDS.2283 and bin58.fa_assembly.RAST.CDS.2096_mRNA and bin58.fa_assembly.RAST.CDS.2307 and bin58.fa_assembly.RAST.CDS.1232_mRNA and bin58.fa_assembly.RAST.CDS.1806 and bin58.fa_assembly.RAST.CDS.2193_mRNA and bin58.fa_assembly.RAST.CDS.1481_mRNA and bin58.fa_assembly.RAST.CDS.766_mRNA and bin58.fa_assembly.RAST.CDS.2287 and bin58.fa_assembly.RAST.CDS.2221_mRNA and bin58.fa_assembly.RAST.CDS.402_mRNA and bin58.fa_assembly.RAST.CDS.2175_mRNA and bin58.fa_assembly.RAST.CDS.2096 and bin58.fa_assembly.RAST.CDS.2105_mRNA and bin58.fa_assembly.RAST.CDS.402 and bin58.fa_assembly.RAST.CDS.1481 and bin58.fa_assembly.RAST.CDS.766 and bin58.fa_assembly.RAST.CDS.1643_mRNA and bin58.fa_assembly.RAST.CDS.2221 and bin58.fa_assembly.RAST.CDS.2283_mRNA and bin58.fa_assembly.RAST.CDS.2193
   MetaNetX MNXR134819

39. isohexadecanoyl-Diacylglycerol kinase (rxn10258_c0), EC 2.7.1.107
   ATP + 1,2-Diisohexadecanoyl-sn-glycerol => ADP + 1,2-diisohexadecanoyl-sn-glycerol 3-phosphate  (cytosol)
   Genes: bin58.fa_assembly.RAST.CDS.417_mRNA and bin58.fa_assembly.RAST.CDS.417
   MetaNetX MNXR136254